AGORA2 Ruminococcus bicirculans ERR1022485: Folate metabolism
Organism: Ruminococcus bicirculans ERR1022485
9 reactions and 5 genes.

reaction | equation | compartment | EC | gene rule | PMID
dihydrofolate synthase | ATP + Dihydropteroate + L-glutamate → ADP + 7,8-Dihydrofolate + H+ + phosphate | cytosol | 6.3.2.12 | ERR1022485.contigs.RAST.CDS.824 and ERR1022485.contigs.RAST.CDS.824 | -
tetrahydrofolate NAD oxidoreductase | 2 NAD+ + 5,6,7,8-Tetrahydrofolate ⇌ Folate + H+ + 2 NADH | cytosol | 1.5.1.3 | - | -
TetrahydrofolateL-glutamate gamma-ligase (ADP-forming) | ATP + L-glutamate + 5,6,7,8-Tetrahydrofolate → ADP + H+ + phosphate + Tetrahydrofolyl-[Glu](2) | cytosol | 6.3.2.17 | ERR1022485.contigs.RAST.CDS.824 and ERR1022485.contigs.RAST.CDS.824 | -
5-Formethyltetrahydrofolate Cyclo-Ligase | 5-formyltetrahydrofolate(2-) + ATP → ADP + 5,10-Methenyltetrahydrofolate + phosphate | cytosol | 6.3.3.2 | ERR1022485.contigs.RAST.CDS.2141 | -
Methenyltetrahydrofolate Cyclohydrolase | H2O + 5,10-Methenyltetrahydrofolate ⇌ 10-Formyltetrahydrofolate + H+ | cytosol | 3.5.4.9 | ERR1022485.contigs.RAST.CDS.1311 or (ERR1022485.contigs.RAST.CDS.1484 and ERR1022485.contigs.RAST.CDS.1484) | -
Folylpolyglutamate Synthetase (10Fthf) | 10-Formyltetrahydrofolate + ATP + 4 L-glutamate → 10-formyltetrahydrofolate-[Glu](5) + ADP + 3 H2O + H+ + phosphate | cytosol | 6.3.2.17 | ERR1022485.contigs.RAST.CDS.824 and ERR1022485.contigs.RAST.CDS.824 | -
Methylenetetrahydrofolate Dehydrogenase (NADP) | 5,10-Methylenetetrahydrofolate + NADP+ ⇌ 5,10-Methenyltetrahydrofolate + NADPH | cytosol | 1.5.1.5 | ERR1022485.contigs.RAST.CDS.1484 and ERR1022485.contigs.RAST.CDS.1484 | -
Formate-Tetrahydrofolate Ligase | ATP + Formate + 5,6,7,8-Tetrahydrofolate → 10-Formyltetrahydrofolate + ADP + phosphate | cytosol | 6.3.2.17 | ERR1022485.contigs.RAST.CDS.1311 | -
methylenetetrahydrofolate reductase NADPH2 | 5-Methyltetrahydrofolate + NADP+ ⇌ 2 H+ + 5,10-Methylenetetrahydrofolate + NADPH | cytosol | 1.5.1.20 | ERR1022485.contigs.RAST.CDS.1841 | -